One subsystem of EMBL GEMs Arcanobacterium haemolyticum DSM 20595, a genome-scale metabolic model of Arcanobacterium haemolyticum DSM 20595: 10 reactions and 14 genes.
The model file names no subsystems; reactions are grouped by the subsystem or pathway that their identifiers have in BiGG, VMH, KEGG or MetaCyc, so a group may be only a fragment of its pathway.

1. Cytochrome oxidase bd (ubiquinol-8: 2 protons)
   2 H+ [cytosol] + 0.5 O2 [cytosol] + Ubiquinol-8 [cytosol] => H2O [cytosol] + Ubiquinone-8 [cytosol] + 2 H+ [extracellular space]
   Genes: WP_013170281.1 and WP_013170282.1 and WP_013170283.1 and WP_013170284.1

2. L-Lactate dehydrogenase (ubiquinone), EC 1.1.2.3
   L-Lactate + Ubiquinone-8 => Pyruvate + Ubiquinol-8  (cytosol)
   Genes: WP_013169286.1 and WP_013169287.1 and WP_049765777.1

3. L-Lactate dehydrogenase (menaquinone), EC 1.1.2.3
   L-Lactate + Menaquinone 8 => Menaquinol 8 + Pyruvate  (cytosol)
   Genes: WP_013169286.1 and WP_013169287.1 and WP_049765777.1

4. NADH dehydrogenase (ubiquinone-8 )
   H+ + NADH + Ubiquinone-8 => NAD+ + Ubiquinol-8  (cytosol)
   Genes: WP_013170377.1

5. NAD transhydrogenase, EC 1.6.1.3
   NAD+ + NADPH => NADH + NADP+  (cytosol)
   Genes: WP_013170210.1 and WP_041640881.1

6. NAD(P) transhydrogenase, EC 1.6.1.1
   NADH [cytosol] + NADP+ [cytosol] + 2 H+ [extracellular space] => 2 H+ [cytosol] + NAD+ [cytosol] + NADPH [cytosol]
   Genes: WP_013170210.1 and WP_041640881.1

7. NAD(P) transhydrogenase (periplasm), EC 1.6.1.1
   NADH [cytosol] + NADP+ [cytosol] + 2 H+ [periplasm] => 2 H+ [cytosol] + NAD+ [cytosol] + NADPH [cytosol]
   Genes: WP_013170210.1 and WP_041640881.1

8. Thioredoxin reductase (NADPH), EC 1.8.1.9
   H+ + NADPH + Oxidized thioredoxin => NADP+ + Reduced thioredoxin  (cytosol)
   Genes: WP_013170275.1 or WP_013170516.1 or WP_013170972.1 or (WP_013170275.1 and WP_013170516.1)

9. Crotonobetainyl-CoA: carnitine CoA transferase, EC 2.8.3.21
   L-Carnitine + Crotonobetainyl-CoA <=> L-Carnitinyl-CoA + Crotonobetaine  (cytosol)
   Genes: WP_013170555.1

10. Carnityl-CoA dehydratse, EC 4.2.1.149
   L-Carnitinyl-CoA <=> Crotonobetainyl-CoA + H2O  (cytosol)

Genes: WP_013170555.1, WP_013170281.1, WP_013170282.1, WP_013170283.1, WP_013170284.1, WP_013169286.1, WP_013169287.1, WP_049765777.1, WP_013170377.1, WP_013170210.1, WP_041640881.1, WP_013170275.1, WP_013170516.1, WP_013170972.1

Subsystem: Oxidative Phosphorylation